Fructose and mannose metabolism in Acholeplasma hippikon
Subsystem of 264636.0 (lanl/friendlyNets), a genome-scale metabolic model of Acholeplasma hippikon. It holds 3 reactions and 1 gene.
The model file names no subsystems; reactions are grouped by the subsystem or pathway that their identifiers have in BiGG, VMH, KEGG or MetaCyc, so a group may be only a fragment of its pathway.

1. D-Fructose 1-phosphate D-glyceraldehyde-3-phosphate-lyase (rxn01870_c0), EC 4.1.2.13
   D-fructose-1-phosphate ⇌ D-Glyceraldehyde + Glycerone-phosphate  (cytosol)
   Genes: VEU83059.1

2. D-mannose-6-phosphate aldose-ketose-isomerase (rxn15270_c0), EC 5.3.1.8
   D-mannose-6-phosphate → 6-O-phosphonato-beta-D-fructofuranose  (cytosol)

3. D-Mannitol-1-phosphate:NAD+ 5-oxidoreductase (rxn15354_c0), EC 1.1.1.140
   NAD + D-mannitol-1-phosphate → NADH + H+ + 6-O-phosphonato-beta-D-fructofuranose  (cytosol)